One subsystem of Path2Models BMID000000141863, a genome-scale metabolic model of Paenibacillus polymyxa (strain E681): 30 reactions and 52 genes.
The model assigns no subsystems; reactions are grouped by the KEGG pathway of their KEGG reaction, so a group may be only a fragment of its pathway. Arrows are two-way because the pipeline did not curate directions.

reaction | equation | compartment | EC | gene rule | PMID
alpha-D-Glucose 6-phosphate ketol-isomerase | beta-D-fructofuranose 6-phosphate(2-) <=> alpha-D-glucose 6-phosphate(2-) | intracellular | 5.3.1.9 | PPE_01272 or MetaCyc_GH6J_1267_MONOMER | -
alpha-D-Glucose 1-phosphate 1,6-phosphomutase | alpha-D-glucose 6-phosphate(2-) <=> alpha-D-glucose 1-phosphate(2-) | intracellular | 5.4.2.10, 5.4.2.2, 5.4.2.5, 5.4.2.6, 5.4.2.8 | PPE_04441 or MetaCyc_GH6J_4423_MONOMER | -
UTP:alpha-D-glucose-1-phosphate uridylyltransferase | H(+) + diphosphate(3-) + UDP-D-glucose(2-) <=> H(+) + UTP (3-) + alpha-D-glucose 1-phosphate(2-) | intracellular | 2.7.7.9 | PPE_00325 or PPE_01123 or PPE_04339 or MetaCyc_GH6J_323_MONOMER or MetaCyc_GH6J_1118_MONOMER or MetaCyc_GH6J_4321_MONOMER | -
ATP:alpha-D-glucose-1-phosphate adenylyltransferase | H(+) + ATP + alpha-D-glucose 1-phosphate(2-) <=> diphosphate(3-) + ADP-D-glucose | intracellular | 2.7.7.27 | PPE_02061 or PPE_02062 or MetaCyc_GH6J_2055_MONOMER or MetaCyc_GH6J_2056_MONOMER or MetaCyc_GH6J_2511_MONOMER | -
ADP-glucose:1,4-alpha-D-glucan 4-alpha-D-glucosyltransferase | linear maltodextrin + ADP <=> ADP-D-glucose + linear maltodextrin | intracellular | 2.4.1.21 | PPE_02515 | -
1,4-alpha-D-Glucan:1,4-alpha-D-glucan 6-alpha-D-(1,4-alpha-D-glucano)-transferase | linear maltodextrin <=> starch | intracellular | 2.4.1.18 | PPE_02516 | -
1,4-alpha-D-Glucan glucanohydrolase | starch <=> starch + H2O | intracellular | 3.2.1.1 | PPE_04663 or PPE_04705 | -
1,4-alpha-D-Glucan:orthophosphate alpha-D-glucosyltransferase | linear maltodextrin + alpha-D-glucose 1-phosphate(2-) <=> starch + phosphate | intracellular | 2.4.1.1 | PPE_02063 | -
1,4-alpha-D-Glucan glucohydrolase | starch + H2O <=> starch + alpha-D-glucose | intracellular | 3.2.1.10, 3.2.1.3 | PPE_00435 | -
ATP:alpha-D-glucose 6-phosphotransferase | H(+) + alpha-D-glucose 6-phosphate(2-) + ADP <=> ATP + alpha-D-glucose | intracellular | 2.7.1.1, 2.7.1.2 | PPE_00185 or PPE_00345 | -
sucrose alpha-glucohydrolase | sucrose + H2O <=> beta-D-fructofuranose + alpha-D-glucose | intracellular | 3.2.1.20, 3.2.1.21, 3.2.1.22, 3.2.1.26, 3.2.1.48 | PPE_00283 or PPE_04158 or MetaCyc_GH6J_281_MONOMER or MetaCyc_GH6J_4139_MONOMER | -
D-Glucoside glucohydrolase | H2O + D-glucoside <=> a primary alcohol + alpha-D-glucose | intracellular | 3.2.1.21 | PPE_00306 or PPE_04075 or PPE_04570 | -
Isomaltose 6-alpha-D-glucanohydrolase | H2O + isomaltose <=> D-glucopyranose + alpha-D-glucose | intracellular | 3.2.1.10, 3.2.1.21 | PPE_00435 or MetaCyc_GH6J_433_MONOMER | -
alpha-D-Glucose 6-phosphate phosphohydrolase | H2O + alpha-D-glucose 6-phosphate(2-) <=> phosphate + alpha-D-glucose | intracellular | 3.1.3.9 | PPE_00185 or PPE_00345 | -
alpha,alpha-Trehalose-6-phosphate phosphoglucohydrolase | H2O + alpha,alpha-trehalose 6-phosphate(2-) <=> D-glucopyranose + beta-D-glucose 6-phosphate(2-) | intracellular | 3.2.1.122, 3.2.1.93 | PPE_00604 | -
beta-D-Glucose 1-phosphate 1,6-phosphomutase | beta-D-glucose 1-phosphate(2-) <=> beta-D-glucose 6-phosphate(2-) | intracellular | 5.4.2.6 | PPE_00248 or MetaCyc_GH6J_246_MONOMER | -
Maltose:phosphate 1-beta-D-glucosyltransferase | maltose + phosphate <=> D-glucopyranose + beta-D-glucose 1-phosphate(2-) | intracellular | 2.4.1.8 | PPE_00249 | -
Sucrose:2,1-beta-D-fructan 1-beta-D-fructosyltransferase | sucrose + Levan <=> D-glucopyranose + Levan | intracellular | 2.4.1.10 | PPE_00681 | -
2,6-beta-D-Fructan fructanohydrolase | H2O + Levan <=> Levan | intracellular | 3.2.1.65 | PPE_00682 or PPE_00980 or PPE_01473 | -
ATP:D-fructose 6-phosphotransferase | H(+) + ADP + beta-D-fructofuranose 6-phosphate(2-) <=> beta-D-fructofuranose + ATP | intracellular | 2.7.1.1, 2.7.1.4 | PPE_01402 or PPE_01468 | -
Sucrose 6-phosphate fructohydrolase | H2O + Sucrose 6-phosphate <=> beta-D-fructofuranose + alpha-D-glucose 6-phosphate(2-) | intracellular | 3.2.1.26, 3.2.1.- | PPE_00283 or PPE_04158 | -
UDP-glucose:NAD+ 6-oxidoreductase | H2O + UDP-D-glucose(2-) + 2 NAD(+) <=> 3 H(+) + 2 NADH(2-) + UDP-alpha-D-glucuronate(3-) | intracellular | 1.1.1.22 | PPE_01134 or PPE_01150 or MetaCyc_GH6J_1129_MONOMER or MetaCyc_GH6J_1145_MONOMER | -
Pectin pectylhydrolase | H2O + a pectin <=> methanol + Pectate | intracellular | 3.1.1.11 | PPE_03086 | -
protein-Npi-phospho-L-histidine:sugar phosphotransferase | 2 H(+) + Sucrose 6-phosphate + Protein histidine <=> sucrose + Protein N(pi)-phospho-L-histidine | intracellular | 2.7.1.69 | PPE_00284 | -
R02780 | 2 H(+) + alpha,alpha-trehalose 6-phosphate(2-) + Protein histidine <=> alpha,alpha-trehalose + Protein N(pi)-phospho-L-histidine | intracellular | 2.7.1.69 | PPE_00110 | -
Protein-N(pai)-phosphohistidine:sugar N(pai)-phosphotransferase | 2 H(+) + maltose 6'-phosphate(2-) + Protein histidine <=> maltose + Protein N(pi)-phospho-L-histidine | intracellular | 2.7.1.69 | PPE_00110 | -
1,4-beta-D-Glucan glucohydrolase | H2O + Cellulose <=> beta-D-glucose + Cellulose | intracellular | 3.2.1.21 | PPE_00306 or PPE_04075 or PPE_04570 | -
cellobiose glucohydrolase | H2O + cellobiose <=> 2 beta-D-glucose | intracellular | 3.2.1.21 | PPE_00306 or PPE_04075 or PPE_04570 | -
1,4-(1,3;1,4)-beta-D-Glucan 4-glucanohydrolase | H2O + Cellulose <=> cellobiose + Cellulose | intracellular | 3.2.1.4, 3.2.1.91 | PPE_03461 or PPE_03499 | -
D-xylose xylohydrolase | H2O + 1,4-beta-D-Xylan <=> D-xylose + 1,4-beta-D-Xylan | intracellular | 3.2.1.37 | PPE_01656 or PPE_03085 | -

Genes: PPE_01272, MetaCyc_GH6J_1267_MONOMER, PPE_04441, MetaCyc_GH6J_4423_MONOMER, PPE_00185, PPE_00345, PPE_00325, PPE_01123, PPE_04339, MetaCyc_GH6J_323_MONOMER, MetaCyc_GH6J_1118_MONOMER, MetaCyc_GH6J_4321_MONOMER, PPE_01134, PPE_01150, MetaCyc_GH6J_1129_MONOMER, MetaCyc_GH6J_1145_MONOMER, PPE_03086, PPE_01402, PPE_01468, PPE_00306, PPE_04075, PPE_04570, PPE_01656, PPE_03085, PPE_00283, PPE_04158, MetaCyc_GH6J_281_MONOMER, MetaCyc_GH6J_4139_MONOMER, PPE_03461, PPE_03499, PPE_00284, PPE_02061, PPE_02062, MetaCyc_GH6J_2055_MONOMER, MetaCyc_GH6J_2056_MONOMER, MetaCyc_GH6J_2511_MONOMER, PPE_02516, PPE_00604, PPE_00248, MetaCyc_GH6J_246_MONOMER, PPE_00249, PPE_04663, PPE_04705, PPE_02063, PPE_00681, PPE_02515, PPE_00682, PPE_00980, PPE_01473, PPE_00435, MetaCyc_GH6J_433_MONOMER, PPE_00110

Subsystem: Starch and sucrose metabolism